Lactobacillus acetotolerans strain UBA5427 (Tjmoutinho/Lactobacillus): Pentose and glucuronate interconversions
Organism: Lactobacillus acetotolerans
7 reactions and 7 genes.
The model file names no subsystems; reactions are grouped by the subsystem or pathway that their identifiers have in BiGG, VMH, KEGG or MetaCyc, so a group may be only a fragment of its pathway.

reaction | equation | compartment | EC | gene rule | PMID
rxn01114_c: ATP:D-ribulose 5-phosphotransferase | ATP + D-Ribulose <-> ADP + H+ + D-Ribulose5-phosphate | cytosol | 2.7.1.16, 2.7.1.47 | 1600_._25_._peg_._93 | -
rxn01044_c: D-xylose aldose-ketose-isomerase | Xylose <-> D-Lyxulose | cytosol | 5.3.1.5 | 1600_._25_._peg_._1390 | -
rxn00213_c: UTP:alpha-D-glucose-1-phosphate uridylyltransferase | UTP + Glucose-1-phosphate <-> PPi + UDP-glucose | cytosol | 2.7.7.9 | 1600_._25_._peg_._705 | -
rxn05122_c: rxn05122 | H2O + Digalacturonate <-> 2 D-Galacturonate | cytosol | 3.2.1.67 | 1600_._25_._peg_._254 | -
rxn01291_c: L-Arabitol:NADP+ 1-oxidoreductase | NADP + L-Lyxitol <-> NADPH + H+ + L-Arabinose | cytosol | 1.1.1.21 | 1600_._25_._peg_._1382 | -
rxn01292_c: L-Arabinose aldose-ketose-isomerase | L-Arabinose <-> L-Ribulose | cytosol | 5.3.1.4 | 1600_._25_._peg_._811 | -
rxn01308_c: L-xylulose 1-phosphate glycolaldehyde-lyase (glycerone-phosphate-forming) | L-Xylulose 1-phosphate <-> Glycerone-phosphate + Glycolaldehyde | cytosol | 4.1.2.19 | 1600_._25_._peg_._776 | -